Cup4G11_base (Unsaif/metabolic_modelling_advancements): Putative Transporters
Organism: an organism or community that the file does not name
4 reactions and 3 genes.
The model file names no subsystems; reactions are grouped by the subsystem or pathway that their identifiers have in BiGG, VMH, KEGG or MetaCyc, so a group may be only a fragment of its pathway.

reaction | equation | compartment | EC | gene rule | PMID
GLCRt2r: D-glucarate transport via proton symport, reversible | D-Glucarate [extracellular space] + H+ [extracellular space] <=> D-Glucarate [cytosol] + H+ [cytosol] | several | - | WP_043355088.1 | -
HCINNMt2r: 3-hydroxycinnamic acid transport via proton symport, reversible | 3-hydroxycinnamic acid [extracellular space] + H+ [extracellular space] <=> 3-hydroxycinnamic acid [cytosol] + H+ [cytosol] | several | - | WP_043357124.1 | -
HPPPNt2r: 3-(3-hydroxyphenyl)propionate transport via proton symport, reversible | 3-(3-hydroxy-phenyl)propionate [extracellular space] + H+ [extracellular space] <=> 3-(3-hydroxy-phenyl)propionate [cytosol] + H+ [cytosol] | several | - | WP_043357124.1 | -
PPPNt2r: 3-phenylpropionate transport via proton symport, reversible | H+ [extracellular space] + Phenylpropanoate [extracellular space] <=> H+ [cytosol] + Phenylpropanoate [cytosol] | several | - | WP_043345005.1 | -

Genes: WP_043355088.1, WP_043357124.1, WP_043345005.1